flavin biosynthesis III (fungi) in an organism or community that the file does not name
Subsystem of output_orthofinder_from_LF82 (PaulineGHG/aucomana), a genome-scale metabolic model of an organism or community that the file does not name. It holds 4 reactions and 4 genes.

- D-ribulose 5-phosphate -> formate + H+ + 1-deoxy-L-glycero-tetrulose 4-phosphate in the cytosol. 3,4-dihydroxy-2-butanone 4-phosphate synthase, encoded by ECIAI1_3189.
- 5-amino-6-(D-ribitylamino)uracil + 1-deoxy-L-glycero-tetrulose 4-phosphate -> H+ + 6,7-dimethyl-8-(1-D-ribityl)lumazine + phosphate + 2 H2O in the cytosol. 6,7-dimethyl-8-ribityllumazine synthase, encoded by ECIAI1_0415.
- H+ + 2 6,7-dimethyl-8-(1-D-ribityl)lumazine -> 5-amino-6-(D-ribitylamino)uracil + riboflavin in the cytosol. riboflavin synthase alpha chain, encoded by ECIAI1_1714.
- 3 H2O + GTP -> 2 H+ + diphosphate + 2,5-diamino-6-(5-phospho-D-ribosylamino)pyrimidin-4(3H)-one + formate in the cytosol. GTP cyclohydrolase-2, encoded by ECIAI1_1300.